Tyrosine metabolism in Bacillus cereus BAG6O 2
Subsystem of AGORA2 Bacillus cereus BAG6O 2, a genome-scale metabolic model of Bacillus cereus BAG6O 2, version 2.01. It holds 9 reactions and 42 genes.

1. 3, 4-Dihydroxyphenylethyleneglycol:NAD+ Oxidoreductase, EC 1.1.1.1
   3,4-Dihydroxymandelaldehyde + H+ + NADH <-> 3,4-Dihydroxyphenylethyleneglycol + NAD+  (cytosol)
   Genes: IEM_RS15575 or IEM_RS01375 or IEM_RS09340 or WP_002111021.1 or WP_002110186.1 or WP_002202905.1 or WP_002202165.1

2. 3-Maleylpyruvate cis-trans-isomerase
   Maleylpyruvate <-> 3-Fumarylpyruvate  (cytosol)
   Genes: WP_002202783.1 or WP_002114482.1 or WP_002202103.1 or WP_002202880.1

3. prephenate dehydrogenase, EC 1.3.1.12
   NAD+ + Prephenate -> 3-(4-hydroxyphenyl)pyruvate + CO2 + NADH  (cytosol)
   Genes: 1053193.3.525_15.peg

4. 4-Hydroxyphenylpyruvate:Oxygen Oxidoreductase, EC 1.13.11.27
   3-(4-hydroxyphenyl)pyruvate + O2 -> CO2 + homogentisate  (cytosol)
   Genes: (WP_002113414.1 or IEM_RS22600) or (WP_002113414.1 or IEM_RS22600)

5. Homogentisate:Oxygen 1, 2-Oxidoreductase (Decyclizing), EC 1.13.11.5
   homogentisate + O2 -> 4-maleylacetoacetate + H+  (cytosol)
   Genes: WP_002113416.1 or IEM_RS22610

6. 4-Hydroxyphenylpyruvate:oxygen oxidoreductase (decarboxylating)
   2 3-(4-hydroxyphenyl)pyruvate + O2 -> 2 4-hydroxyphenylacetate + 2 CO2  (cytosol)
   Genes: WP_002109846.1

7. Tyrosine Transaminase, EC 2.6.1.1, 2.6.1.5, 2.6.1.57, 2.6.1.9
   2-Oxoglutarate + L-tyrosine <-> 3-(4-hydroxyphenyl)pyruvate + L-glutamate  (cytosol)
   Genes: 1053193.3.1306_21.peg or 1053193.3.193_21.peg or 1053193.3.203_21.peg or 1053193.3.2436_21.peg or 1053193.3.2441_21.peg or 1053193.3.277_21.peg or 1053193.3.322_21.peg or 1053193.3.3453_21.peg or 1053193.3.3855_16_21.peg or 1053193.3.3855_16_21.peg or 1053193.3.3885_17_20.peg or 1053193.3.3885_17_20.peg or 1053193.3.526_17_20.peg or 1053193.3.526_17_20.peg or 1053193.3.647_21.peg

8. PrephenateNADP+ oxidoreductase(decarboxylating), EC 1.3.1.13
   NADP+ + Prephenate -> 3-(4-hydroxyphenyl)pyruvate + CO2 + NADPH  (cytosol)
   Genes: WP_002110456.1 or IEM_RS02520

9. ATP:[protein]-L-tyrosine O-phosphotransferase (receptor-type)
   ATP + H+ + Protein tyrosine <-> Protein Tyrosine Phosphate + ADP  (cytosol)
   Genes: WP_002110727.1 or WP_002110712.1 or WP_002113149.1 or WP_002201526.1 or WP_033714286.1 or WP_002203383.1 or WP_002114861.1 or WP_002202863.1 or WP_002202913.1 or WP_002112000.1 or WP_002112411.1

Genes: IEM_RS15575, IEM_RS01375, IEM_RS09340, WP_002111021.1, WP_002110186.1, WP_002202905.1, WP_002202165.1, WP_002113414.1, IEM_RS22600, WP_002109846.1, WP_002113416.1, IEM_RS22610, WP_002202783.1, WP_002114482.1, WP_002202103.1, WP_002202880.1, 1053193.3.525_15.peg, WP_002110456.1, IEM_RS02520, WP_002110727.1, WP_002110712.1, WP_002113149.1, WP_002201526.1, WP_033714286.1, WP_002203383.1, WP_002114861.1, WP_002202863.1, WP_002202913.1, WP_002112000.1, WP_002112411.1, 1053193.3.1306_21.peg, 1053193.3.193_21.peg, 1053193.3.203_21.peg, 1053193.3.2436_21.peg, 1053193.3.2441_21.peg, 1053193.3.277_21.peg, 1053193.3.322_21.peg, 1053193.3.3453_21.peg, 1053193.3.3855_16_21.peg, 1053193.3.3885_17_20.peg, 1053193.3.526_17_20.peg, 1053193.3.647_21.peg